A KEGG organism pathway
Organism: Amycolatopsis sp. BJA-103 (Prokaryotes > Bacteria > Actinomycetota > Amycolatopsis)
The steps and any description are KEGG's general ones. This genome's genes are matched to them by orthology.

## Reaction sequence 1
Step 1: L-Aspartate => 4-Phospho-L-aspartate. ATP + L-Aspartate <=> ADP + 4-Phospho-L-aspartate (R00480, EC 2.7.2.4). Catalysed by aspartate kinase: BKN51_13000, BKN51_31565.
Step 2: 4-Phospho-L-aspartate => L-Aspartate 4-semialdehyde. L-Aspartate 4-semialdehyde + Orthophosphate + NADP+ <=> 4-Phospho-L-aspartate + NADPH + H+ (R02291, EC 1.2.1.11). Catalysed by aspartate-semialdehyde dehydrogenase: BKN51_31560.
Step 3: L-Aspartate 4-semialdehyde => (2S,4S)-4-Hydroxy-2,3,4,5-tetrahydrodipicolinate. L-Aspartate 4-semialdehyde + Pyruvate <=> (2S,4S)-4-Hydroxy-2,3,4,5-tetrahydrodipicolinate + H2O (R10147, EC 4.3.3.7). Catalysed by 4-hydroxy-tetrahydrodipicolinate synthase: BKN51_12450, BKN51_03820.
Step 4: (2S,4S)-4-Hydroxy-2,3,4,5-tetrahydrodipicolinate => 2,3,4,5-Tetrahydrodipicolinate. 2,3,4,5-Tetrahydrodipicolinate + NAD+ + H2O <=> (2S,4S)-4-Hydroxy-2,3,4,5-tetrahydrodipicolinate + NADH + H+ (R04198, EC 1.17.1.8). Catalysed by 4-hydroxy-tetrahydrodipicolinate reductase: BKN51_03770. Alternatively: 2,3,4,5-Tetrahydrodipicolinate + NADP+ + H2O <=> (2S,4S)-4-Hydroxy-2,3,4,5-tetrahydrodipicolinate + NADPH + H+ (R04199, EC 1.17.1.8). Catalysed by 4-hydroxy-tetrahydrodipicolinate reductase: BKN51_03770.
Step 5: 2,3,4,5-Tetrahydrodipicolinate => N-Succinyl-2-L-amino-6-oxoheptanedioate. Succinyl-CoA + 2,3,4,5-Tetrahydrodipicolinate + H2O <=> CoA + N-Succinyl-2-L-amino-6-oxoheptanedioate (R04365, EC 2.3.1.117). Catalysed by 2,3,4,5-tetrahydropyridine-2,6-dicarboxylate N-succinyltransferase: BKN51_39195.
Step 6: N-Succinyl-2-L-amino-6-oxoheptanedioate <=> N-Succinyl-LL-2,6-diaminoheptanedioate. N-Succinyl-LL-2,6-diaminoheptanedioate + 2-Oxoglutarate <=> N-Succinyl-2-L-amino-6-oxoheptanedioate + L-Glutamate (R04475, EC 2.6.1.17). Catalysed by acetylornithine/N-succinyldiaminopimelate aminotransferase: BKN51_17725; N-succinyldiaminopimelate aminotransferase: BKN51_36345.
Step 7: N-Succinyl-LL-2,6-diaminoheptanedioate => LL-2,6-Diaminoheptanedioate. N-Succinyl-LL-2,6-diaminoheptanedioate + H2O <=> Succinate + LL-2,6-Diaminoheptanedioate (R02734, EC 3.5.1.18). Catalysed by succinyl-diaminopimelate desuccinylase: BKN51_39205.
Step 8: LL-2,6-Diaminoheptanedioate <=> meso-2,6-Diaminoheptanedioate (R02735, EC 5.1.1.7). Catalysed by diaminopimelate epimerase: BKN51_04365.
Step 9: meso-2,6-Diaminoheptanedioate => L-Lysine. meso-2,6-Diaminoheptanedioate <=> L-Lysine + CO2 (R00451, EC 4.1.1.20). Catalysed by diaminopimelate decarboxylase: BKN51_24455, BKN51_26390, BKN51_31945.

## Further reactions
- 2-Oxoadipate <=> L-2-Aminoadipate. L-2-Aminoadipate + 2-Oxoglutarate <=> 2-Oxoadipate + L-Glutamate (R01939, EC 2.6.1.39). Catalysed by 2-aminoadipate transaminase: BKN51_33960.
- meso-2,6-Diaminoheptanedioate => UDP-N-acetylmuramoyl-L-alanyl-gamma-D-glutamyl-meso-2,6-diaminopimelate. ATP + UDP-N-acetylmuramoyl-L-alanyl-D-glutamate + meso-2,6-Diaminoheptanedioate <=> ADP + Orthophosphate + UDP-N-acetylmuramoyl-L-alanyl-gamma-D-glutamyl-meso-2,6-diaminopimelate (R02788, EC 6.3.2.13). Catalysed by UDP-N-acetylmuramoyl-L-alanyl-D-glutamate--2,6-diaminopimelate ligase: BKN51_04045.
- UDP-N-acetylmuramoyl-L-alanyl-gamma-D-glutamyl-meso-2,6-diaminopimelate => UDP-N-acetylmuramoyl-L-alanyl-D-glutamyl-6-carboxy-L-lysyl-D-alanyl-D-alanine. ATP + UDP-N-acetylmuramoyl-L-alanyl-gamma-D-glutamyl-meso-2,6-diaminopimelate + D-Alanyl-D-alanine <=> ADP + Orthophosphate + UDP-N-acetylmuramoyl-L-alanyl-D-glutamyl-6-carboxy-L-lysyl-D-alanyl-D-alanine (R04617, EC 6.3.2.10). Catalysed by UDP-N-acetylmuramoyl-tripeptide--D-alanyl-D-alanine ligase: BKN51_04050.
- L-Homoserine <=> L-Aspartate 4-semialdehyde. L-Homoserine + NAD+ <=> L-Aspartate 4-semialdehyde + NADH + H+ (R01773, EC 1.1.1.3). Catalysed by homoserine dehydrogenase: BKN51_26385.
- L-Homoserine <=> L-Aspartate 4-semialdehyde. L-Homoserine + NADP+ <=> L-Aspartate 4-semialdehyde + NADPH + H+ (R01775, EC 1.1.1.3). Catalysed by homoserine dehydrogenase: BKN51_26385.

The pathway described above: Lysine biosynthesis - Amycolatopsis sp. BJA-103
KEGG pathway amyb00300
Class: Metabolism > Amino acid metabolism

## Modules complete in this genome
- Lysine biosynthesis, succinyl-DAP pathway, aspartate => lysine (M00016)
